# Metabolic pathways - Magnetospirillum sp. XM-1 (part 6 of 7)
KEGG pathway magx01100
Organism: Magnetospirillum sp. XM-1 (Prokaryotes > Bacteria > Alphaproteobacteria > Magnetospirillum)
Genes are placed on KEGG's reference pathway by orthology. The organism may not use every step.

## Further reactions
  L-erythro-4-Hydroxyglutamate <=> L-4-Hydroxyglutamate semialdehyde. L-erythro-4-Hydroxyglutamate + NADH + H+ <=> L-4-Hydroxyglutamate semialdehyde + NAD+ + H2O (R05051, EC 1.2.1.88). Catalysed by RHH-type transcriptional regulator, proline utilization regulon repressor / proline dehydrogenase / delta 1-pyrroline-5-carboxylate dehydrogenase: putA.
  L-Serine + Glyoxylate <=> Glycine + Hydroxypyruvate. L-Serine + Pyruvate <=> Hydroxypyruvate + L-Alanine (R00585, EC 2.6.1.51). Catalysed by alanine-glyoxylate transaminase / serine-glyoxylate transaminase / serine-pyruvate transaminase: agxt, XM1_3161.
  Pyridoxine <=> Pyridoxine phosphate. ATP + Pyridoxine <=> ADP + Pyridoxine phosphate (R01909, EC 2.7.1.35). Catalysed by pyridoxine kinase: pdxY (XM1_1407).
  Ammonia <=> Hydroxylamine. Ammonia + NAD+ + H2O <=> Hydroxylamine + NADH + H+ (R00143, EC 1.7.99.1). Catalysed by nitrite reductase (NO-forming) / hydroxylamine reductase: nirS.
  Acetate <=> Acetyl adenylate. ATP + Acetate <=> Diphosphate + Acetyl adenylate (R00316, EC 6.2.1.1). Catalysed by acetyl-CoA synthetase: acs, XM1_1543, acsA.
  Acetyl adenylate <=> Acetyl-CoA. Acetyl adenylate + CoA <=> AMP + Acetyl-CoA (R00236, EC 6.2.1.1). Catalysed by acetyl-CoA synthetase: acs, XM1_1543, acsA.
  Acetaldehyde <=> Acetate. Acetaldehyde + NAD+ + H2O <=> Acetate + NADH + H+ (R00710, EC 1.2.1.3). Catalysed by aldehyde dehydrogenase (NAD+): XM1_1680, betB.
  alpha-D-Ribose 1,2-cyclic phosphate 5-phosphate <=> D-Ribose 1,5-bisphosphate. alpha-D-Ribose 1,2-cyclic phosphate 5-phosphate + H2O <=> D-Ribose 1,5-bisphosphate (R10205, EC 3.1.4.55). Catalysed by phosphoribosyl 1,2-cyclic phosphate phosphodiesterase: XM1_3201.
  Pyruvate <=> (R)-Lactate. (R)-Lactate + 2 Ferricytochrome c <=> Pyruvate + 2 Ferrocytochrome c + 2 H+ (R00197, EC 1.1.2.4). Catalysed by D-lactate dehydrogenase (cytochrome): XM1_3880.
  Acetyl phosphate <=> Acetate. Acetyl phosphate + H2O <=> Acetate + Orthophosphate (R00317, EC 3.6.1.7). Catalysed by acylphosphatase: acyP (XM1_1142).
  Pyruvate <=> (R)-Lactate. (R)-Lactate + Acceptor <=> Pyruvate + Reduced acceptor (R00297, EC 1.1.99.6). Catalysed by D-lactate dehydrogenase: XM1_0350.
  Pyruvate <=> L-Cysteine. L-Cysteine + H2O <=> Hydrogen sulfide + Pyruvate + Ammonia (R00782, EC 4.4.1.13). Catalysed by cysteine-S-conjugate beta-lyase: metC.
  L-Cystine <=> Thiocysteine. L-Cystine + H2O <=> Pyruvate + Ammonia + Thiocysteine (R02408, EC 4.4.1.13). Catalysed by cysteine-S-conjugate beta-lyase: metC.
  L-Cysteate <=> 3-Sulfopyruvate. L-Cysteate + 2-Oxoglutarate <=> 3-Sulfopyruvate + L-Glutamate (R02433, EC 2.6.1.1). Catalysed by aspartate aminotransferase: aatA.
  D-Alanine <=> D-Alanyl-D-alanine. ATP + 2 D-Alanine <=> ADP + Orthophosphate + D-Alanyl-D-alanine (R01150, EC 6.3.2.4). Catalysed by D-alanine-D-alanine ligase: ddlB (XM1_1508).
  Pyruvate <=> Mercaptopyruvate. Mercaptopyruvate + Thioredoxin <=> Hydrogen sulfide + Pyruvate + Thioredoxin disulfide (R03105, EC 2.8.1.2). Catalysed by thiosulfate/3-mercaptopyruvate sulfurtransferase: sseA (XM1_1923).
  3-Sulfinylpyruvate <=> 3-Sulfino-L-alanine. 3-Sulfino-L-alanine + 2-Oxoglutarate <=> 3-Sulfinylpyruvate + L-Glutamate (R02619, EC 2.6.1.1). Catalysed by aspartate aminotransferase: aatA.
  L-Cysteine + [Enzyme]-cysteine <=> [Enzyme]-S-sulfanylcysteine. [Enzyme]-cysteine + L-Cysteine <=> [Enzyme]-S-sulfanylcysteine + L-Alanine (R07460, EC 2.8.1.7). Catalysed by cysteine desulfurase: nifS (XM1_2208), iscS (XM1_2209).
  Mercaptopyruvate <=> L-Cysteine. L-Cysteine + 2-Oxoglutarate <=> Mercaptopyruvate + Glutamate (R00896, EC 2.6.1.1). Catalysed by aspartate aminotransferase: aatA.
  Phosphoenolpyruvate <=> Pyruvate. Nucleoside triphosphate + Pyruvate <=> NDP + Phosphoenolpyruvate (R02320, EC 2.7.1.40). Catalysed by pyruvate kinase: pyk.
  Oxaloacetate <=> L-Aspartate. L-Aspartate + H2O + Oxygen <=> Oxaloacetate + Ammonia + Hydrogen peroxide (R00357, EC 1.4.3.16). Catalysed by L-aspartate oxidase: nadB.
  Glyoxylate <=> Glycolate. Glycolate + NAD+ <=> Glyoxylate + NADH + H+ (R00717, EC 1.1.1.26). Catalysed by glyoxylate reductase: gyaR.
  2-Oxoglutarate <=> Succinyl-CoA. 2-Oxoglutarate + CoA + NAD+ <=> Succinyl-CoA + CO2 + NADH + H+ (R08549, EC 1.2.1.105). Catalysed by 2-oxoglutarate dehydrogenase E1 component: sucA; dihydrolipoyl dehydrogenase: lpd, lpdV; 2-oxoglutarate dehydrogenase E2 component (dihydrolipoamide succinyltransferase): sucB.
  D-Glutamate <=> D-Glutamine. D-Glutamine + H2O <=> D-Glutamate + Ammonia (R01579, EC 3.5.1.2). Catalysed by phosphoribosylformylglycinamidine synthase subunit PurQ / glutaminase: purQ.
  2-Methylpropanoyl-CoA <=> 2-Methylprop-2-enoyl-CoA. 2-Methylpropanoyl-CoA + Acceptor <=> 2-Methylprop-2-enoyl-CoA + Reduced acceptor (R02661, EC 1.3.8.1, 1.3.8.7). Catalysed by butyryl-CoA dehydrogenase: mmgC; acyl-CoA dehydrogenase: XM1_2277, XM1_2283, XM1_3398.
  2-Methylprop-2-enoyl-CoA <=> (S)-3-Hydroxyisobutyryl-CoA. 2-Methylprop-2-enoyl-CoA + H2O <=> (S)-3-Hydroxyisobutyryl-CoA (R04224, EC 4.2.1.17). Catalysed by enoyl-CoA hydratase: paaF, XM1_4791.
  (S)-3-Hydroxyisobutyrate <=> (S)-Methylmalonate semialdehyde. (S)-3-Hydroxyisobutyrate + NAD+ <=> (S)-Methylmalonate semialdehyde + NADH + H+ (R05066, EC 1.1.1.31). Catalysed by 3-hydroxyisobutyrate dehydrogenase: mmsB (XM1_1688).
  (S)-Methylmalonate semialdehyde <=> Methylmalonate. (S)-Methylmalonate semialdehyde + NAD+ + H2O <=> Methylmalonate + NADH + H+ (R03869, EC 1.2.1.3). Catalysed by aldehyde dehydrogenase (NAD+): XM1_1680, betB.
  D-Phenylalanine <=> Phenylpyruvate. D-Phenylalanine + H2O + Quinone <=> Phenylpyruvate + Ammonia + Hydroquinone (R01374, EC 1.4.5.1). Catalysed by D-amino-acid dehydrogenase: dadA (XM1_3646).
  2-Phenylacetamide <=> Phenylacetic acid. 2-Phenylacetamide + H2O <=> Phenylacetic acid + Ammonia (R02540, EC 3.5.1.4). Catalysed by amidase: XM1_3898.
  Phenylacetic acid <=> Phenylacetaldehyde. Phenylacetaldehyde + NAD+ + H2O <=> Phenylacetic acid + NADH + H+ (R02536, EC 1.2.1.39). Catalysed by phenylacetaldehyde dehydrogenase: dhaS (XM1_2532).
  3-Fumarylpyruvate <=> Fumarate + Pyruvate. 3-Fumarylpyruvate + H2O <=> Fumarate + Pyruvate (R01085, EC 3.7.1.20). Catalysed by fumarylpyruvate hydrolase: XM1_2786.
  L-Phenylalanine <=> 2-Phenylacetamide. L-Phenylalanine + Oxygen <=> 2-Phenylacetamide + CO2 (R00698, EC 1.11.1.21). Catalysed by catalase-peroxidase: katG (XM1_4415).
  L-Phenylalanine <=> Phenethylamine. L-Phenylalanine <=> Phenethylamine + CO2 (R00699, EC 4.1.1.28). Catalysed by aromatic-L-amino-acid/L-tryptophan decarboxylase: XM1_3709.
  4-Hydroxyphenylacetaldehyde <=> 4-Hydroxyphenylacetate. 4-Hydroxyphenylacetaldehyde + NAD+ + H2O <=> 4-Hydroxyphenylacetate + NADH + H+ (R02695, EC 1.2.1.39). Catalysed by phenylacetaldehyde dehydrogenase: dhaS.
  Mandelonitrile <=> Prunasin. Prunasin + H2O <=> Mandelonitrile + D-Glucose (R02558, EC 3.2.1.21). Catalysed by beta-glucosidase: bglA (XM1_1141), bglA3 (XM1_3051).
  Prunasin <=> Amygdalin. Prunasin + D-Glucose <=> Amygdalin + H2O (R02985, EC 3.2.1.21). Catalysed by beta-glucosidase: bglA, bglA3.
  Quercetin <=> Isoquercitrin. Isoquercitrin + H2O <=> Quercetin + beta-D-Glucose (R13065, EC 3.2.1.21). Catalysed by beta-glucosidase: bglA, bglA3.
  Ferulate <=> Feruloyl-CoA. Ferulate + CoA + ATP <=> Feruloyl-CoA + Products of ATP breakdown (R05744, EC 6.2.1.34). Catalysed by trans-feruloyl-CoA synthase: XM1_2745.
  4-Coumaryl alcohol <=> p-Hydroxyphenyl lignin (R04007, EC 1.11.1.21). Catalysed by catalase-peroxidase: katG.
  Coniferyl alcohol <=> Guaiacyl lignin (R02596, EC 1.11.1.21). Catalysed by catalase-peroxidase: katG.
  Sinapyl alcohol <=> Syringyl lignin (R03919, EC 1.11.1.21). Catalysed by catalase-peroxidase: katG.
  Itaconate <=> Itaconyl-CoA. ATP + Itaconate + CoA <=> ADP + Orthophosphate + Itaconyl-CoA (R02404, EC 6.2.1.5). Catalysed by succinyl-CoA synthetase alpha subunit: sucD; succinyl-CoA synthetase beta subunit: sucC.
  D-Fructose 6-phosphate <=> D-Fructose 1,6-bisphosphate. Diphosphate + D-Fructose 6-phosphate <=> Orthophosphate + D-Fructose 1,6-bisphosphate (R00764, EC 2.7.1.90). Catalysed by ATP-dependent phosphofructokinase / diphosphate-dependent phosphofructokinase: XM1_0291, pfkA.
  GTP <=> GMP. GTP + H2O <=> GMP + Diphosphate (R00426, EC 3.6.1.9). Catalysed by nucleoside triphosphate diphosphatase: mazG.
  GTP <=> Guanosine 3'-diphosphate 5'-triphosphate. ATP + GTP <=> AMP + Guanosine 3'-diphosphate 5'-triphosphate (R00429, EC 2.7.6.5). Catalysed by GTP diphosphokinase / guanosine-3',5'-bis(diphosphate) 3'-diphosphatase: spoT (XM1_3074).
  Guanosine 3'-diphosphate 5'-triphosphate <=> Guanosine 3',5'-bis(diphosphate). Guanosine 3'-diphosphate 5'-triphosphate + H2O <=> Guanosine 3',5'-bis(diphosphate) + Orthophosphate (R03409, EC 3.6.1.11, 3.6.1.40). Catalysed by exopolyphosphatase / guanosine-5'-triphosphate,3'-diphosphate pyrophosphatase: XM1_1582, XM1_3695.
  Guanosine 3',5'-bis(diphosphate) <=> GDP. Guanosine 3',5'-bis(diphosphate) + H2O <=> GDP + Diphosphate (R00336, EC 3.1.7.2). Catalysed by GTP diphosphokinase / guanosine-3',5'-bis(diphosphate) 3'-diphosphatase: spoT.
  GDP <=> GTP. GTP + Pyruvate <=> GDP + Phosphoenolpyruvate (R00430, EC 2.7.1.40). Catalysed by pyruvate kinase: pyk.
  GTP <=> 3',5'-Cyclic GMP. GTP <=> 3',5'-Cyclic GMP + Diphosphate (R00434, EC 4.6.1.1). Catalysed by adenylate cyclase: XM1_1846, XM1_2198, XM1_2199, XM1_2691, XM1_3055.
  Guanine <=> GMP. GMP + Diphosphate <=> Guanine + 5-Phospho-alpha-D-ribose 1-diphosphate (R01229, EC 2.4.2.22). Catalysed by xanthine phosphoribosyltransferase: gpt (XM1_0601).
  Xanthine <=> Xanthosine 5'-phosphate. Xanthosine 5'-phosphate + Diphosphate <=> Xanthine + 5-Phospho-alpha-D-ribose 1-diphosphate (R02142, EC 2.4.2.22). Catalysed by xanthine phosphoribosyltransferase: gpt.
  Xanthosine 5'-phosphate <=> Xanthosine. Xanthosine 5'-phosphate + H2O <=> Xanthosine + Orthophosphate (R02719, EC 3.1.3.5). Catalysed by 5'/3'-nucleotidase: surE.
  dGTP <=> dGMP. dGTP + H2O <=> dGMP + Diphosphate (R01855, EC 3.6.1.-). Catalysed by XTP/dITP diphosphohydrolase: yggV (XM1_0800).
  dGTP <=> Deoxyguanosine. dGTP + H2O <=> Deoxyguanosine + Triphosphate (R01856, EC 3.1.5.1). Catalysed by dGTPase: XM1_3294.
  Deoxyguanosine <=> dGMP. dGMP + H2O <=> Deoxyguanosine + Orthophosphate (R01968, EC 3.1.3.5, 3.1.3.89). Catalysed by 5'/3'-nucleotidase: surE; 5'-nucleotidase: XM1_0092, XM1_2634.
  Dihydrofolate <=> Folate. Dihydrofolate + NAD+ <=> Folate + NADH + H+ (R02235, EC 1.5.1.3). Catalysed by dihydrofolate reductase: folA.
  Folate <=> Tetrahydrofolate. Tetrahydrofolate + 2 NAD+ <=> Folate + 2 NADH + 2 H+ (R00937, EC 1.5.1.3). Catalysed by dihydrofolate reductase: folA.
  Tetrahydrofolate <=> 10-Formyltetrahydrofolate. 10-Formyltetrahydrofolate + H2O <=> Formate + Tetrahydrofolate (R00944, EC 3.5.1.10). Catalysed by formyltetrahydrofolate deformylase: purU (XM1_1703).
  Folinic acid <=> 5,10-Methenyltetrahydrofolate. ATP + Folinic acid + H+ <=> ADP + Orthophosphate + 5,10-Methenyltetrahydrofolate (R02301, EC 6.3.3.2). Catalysed by 5-formyltetrahydrofolate cyclo-ligase: XM1_4133.
  Tetrahydrofolate <=> 10-Formyltetrahydrofolate. L-Methionyl-tRNA + 10-Formyltetrahydrofolate <=> Tetrahydrofolate + N-Formylmethionyl-tRNA (R03940, EC 2.1.2.9). Catalysed by methionyl-tRNA formyltransferase: fmt (XM1_1131), XM1_4395.
  Tetrahydrofolate <=> 5,10-Methenyltetrahydrofolate. 5'-Phosphoribosylglycinamide + 5,10-Methenyltetrahydrofolate + H2O <=> 5'-Phosphoribosyl-N-formylglycinamide + Tetrahydrofolate (R04326, EC 2.1.2.2). Catalysed by phosphoribosylglycinamide formyltransferase 1: purN.
  Folate <=> Tetrahydrofolate. Tetrahydrofolate + 2 NADP+ <=> Folate + 2 NADPH + 2 H+ (R00940, EC 1.5.1.3). Catalysed by dihydrofolate reductase: folA.
  Dihydrofolate <=> Folate. Dihydrofolate + NADP+ <=> Folate + NADPH + H+ (R02236, EC 1.5.1.3). Catalysed by dihydrofolate reductase: folA.
  L-Methionine <=> Methanethiol. O-Acetyl-L-homoserine + Methanethiol <=> L-Methionine + Acetate (R00651, EC 2.5.1.49). Catalysed by O-acetylhomoserine (thiol)-lyase: oahs (XM1_3371), XM1_4591.
  Thiosulfate <=> Sulfite. Thiosulfate + Cyanide ion <=> Sulfite + Thiocyanate (R01931, EC 2.8.1.1). Catalysed by thiosulfate/3-mercaptopyruvate sulfurtransferase: sseA.
  Adenosine <=> Adenine. Adenosine + Orthophosphate <=> Adenine + alpha-D-Ribose 1-phosphate (R01561, EC 2.4.2.1). Catalysed by purine-nucleoside/S-methyl-5'-thioadenosine phosphorylase / adenosine deaminase: XM1_0227.
  AMP <=> Adenine. AMP + Diphosphate <=> Adenine + 5-Phospho-alpha-D-ribose 1-diphosphate (R00190, EC 2.4.2.7). Catalysed by adenine phosphoribosyltransferase: apt (XM1_3706).
  ATP <=> AMP. ATP + H2O <=> AMP + Diphosphate (R00087, EC 3.6.1.9). Catalysed by nucleoside triphosphate diphosphatase: mazG.
  ATP <=> 3',5'-Cyclic AMP. ATP <=> 3',5'-Cyclic AMP + Diphosphate (R00089, EC 4.6.1.1). Catalysed by adenylate cyclase: XM1_1846, XM1_2198, XM1_2199, XM1_2691, XM1_3055.
  dATP <=> dADP. dATP + Pyruvate <=> dADP + Phosphoenolpyruvate (R01138, EC 2.7.1.40). Catalysed by pyruvate kinase: pyk.
  dADP <=> dAMP. ATP + dAMP <=> ADP + dADP (R01547, EC 2.7.4.3). Catalysed by adenylate kinase: adk.
  dAMP <=> Deoxyadenosine. dAMP + H2O <=> Deoxyadenosine + Orthophosphate (R02088, EC 3.1.3.5, 3.1.3.89). Catalysed by 5'/3'-nucleotidase: surE; 5'-nucleotidase: XM1_0092, XM1_2634.
  Sulfite <=> Sulfate. Sulfite + Quinone + H2O <=> Sulfate + Hydroquinone (R11487, EC 1.8.5.6). Catalysed by sulfite dehydrogenase (quinone) subunit SoeA: dmsA (XM1_4703); sulfite dehydrogenase (quinone) subunit SoeB: dmsB (XM1_4704); sulfite dehydrogenase (quinone) subunit SoeC: dmsC (XM1_4705).
  Methanethiol <=> Dimethyl sulfide. S-Adenosyl-L-methionine + Methanethiol <=> S-Adenosyl-L-homocysteine + Dimethyl sulfide (R11546, EC 2.1.1.334). Catalysed by methanethiol S-methyltransferase: XM1_0220.
  Cob(I)yrinate a,c diamide <=> Adenosyl cobyrinate a,c diamide. Cob(I)yrinate a,c diamide + ATP <=> Adenosyl cobyrinate a,c diamide + Triphosphate (R05220, EC 2.5.1.17). Catalysed by cob(I)alamin adenosyltransferase: pduO; cob(I)alamin adenosyltransferase: cobO.
  1-(5'-Phosphoribosyl)-5-amino-4-imidazolecarboxamide <=> 5-Amino-4-imidazolecarboxyamide. 1-(5'-Phosphoribosyl)-5-amino-4-imidazolecarboxamide + Diphosphate <=> 5-Amino-4-imidazolecarboxyamide + 5-Phospho-alpha-D-ribose 1-diphosphate (R04378, EC 2.4.2.7). Catalysed by adenine phosphoribosyltransferase: apt.
  Dimethylallyl diphosphate <=> tRNA containing 6-isopentenyladenosine. Dimethylallyl diphosphate + tRNA adenine <=> Diphosphate + tRNA containing 6-isopentenyladenosine (R01122, EC 2.5.1.75). Catalysed by tRNA dimethylallyltransferase: miaA (XM1_4381).
  3-Methyl-2-oxobutanoic acid <=> [Dihydrolipoyllysine-residue (2-methylpropanoyl)transferase] S-(2-methylpropanoyl)dihydrolipoyllysine. 3-Methyl-2-oxobutanoic acid + Enzyme N6-(lipoyl)lysine <=> [Dihydrolipoyllysine-residue (2-methylpropanoyl)transferase] S-(2-methylpropanoyl)dihydrolipoyllysine + CO2 (R01701, EC 1.2.4.4). Catalysed by 2-oxoisovalerate dehydrogenase E1 component: XM1_2654.
  2-Oxobutanoate <=> 2-(alpha-Hydroxypropyl)thiamine diphosphate. 2-Oxobutanoate + Thiamin diphosphate <=> 2-(alpha-Hydroxypropyl)thiamine diphosphate + CO2 (R10996, EC 1.2.4.4). Catalysed by 2-oxoisovalerate dehydrogenase E1 component: XM1_2654.
  2-(alpha-Hydroxypropyl)thiamine diphosphate <=> Enzyme N6-(S-propyldihydrolipoyl)lysine. 2-(alpha-Hydroxypropyl)thiamine diphosphate + Enzyme N6-(lipoyl)lysine <=> Enzyme N6-(S-propyldihydrolipoyl)lysine + Thiamin diphosphate (R10997, EC 1.2.4.4). Catalysed by 2-oxoisovalerate dehydrogenase E1 component: XM1_2654.
  (S)-3-Methyl-2-oxopentanoic acid <=> [Dihydrolipoyllysine-residue (2-methylpropanoyl)transferase] S-(2-methylbutanoyl)dihydrolipoyllysine. (S)-3-Methyl-2-oxopentanoic acid + Enzyme N6-(lipoyl)lysine <=> [Dihydrolipoyllysine-residue (2-methylpropanoyl)transferase] S-(2-methylbutanoyl)dihydrolipoyllysine + CO2 (R04225, EC 1.2.4.4). Catalysed by 2-oxoisovalerate dehydrogenase E1 component: XM1_2654.
  D-Fructose <=> D-Fructose 6-phosphate. ATP + D-Fructose <=> ADP + D-Fructose 6-phosphate (R00760, EC 2.7.1.4). Catalysed by fructokinase: mak (XM1_3870).
  D-Fructose 1-phosphate <=> Glycerone phosphate. D-Fructose 1-phosphate <=> Glycerone phosphate + D-Glyceraldehyde (R02568, EC 4.1.2.13). Catalysed by fructose-bisphosphate aldolase, class II: fda.
  D-Mannose <=> D-Mannose 6-phosphate. Protein N(pi)-phospho-L-histidine + D-Mannose <=> Protein histidine + D-Mannose 6-phosphate (R02630, EC 2.7.1.191). Catalysed by mannose PTS system EIIA component: XM1_0543.
  beta-D-Glucose <=> beta-D-Glucose 6-phosphate. ATP + beta-D-Glucose <=> ADP + beta-D-Glucose 6-phosphate (R01600, EC 2.7.1.2). Catalysed by glucokinase: glk.
  CTP <=> CMP. CTP + H2O <=> CMP + Diphosphate (R00515, EC 3.6.1.9, 3.6.1.-). Catalysed by nucleoside triphosphate diphosphatase: mazG; nucleoside triphosphate pyrophosphatase: XM1_0832, XM1_4218.
  CMP <=> Cytidine. CMP + H2O <=> Cytidine + Orthophosphate (R00511, EC 3.1.3.5). Catalysed by 5'/3'-nucleotidase: surE.
  CDP <=> CMP. ATP + CMP <=> ADP + CDP (R00512, EC 2.7.4.25). Catalysed by CMP/dCMP kinase: cmk (XM1_0619).
  dCTP <=> dUTP. dCTP + H2O <=> dUTP + Ammonia (R02325, EC 3.5.4.13). Catalysed by dCTP deaminase: dcd (XM1_3980).
  dUDP <=> dUMP. ATP + dUMP <=> ADP + dUDP (R02098, EC 2.7.4.9). Catalysed by dTMP kinase: tmk.
  dUMP <=> dCMP. dCMP + H2O <=> dUMP + Ammonia (R01663, EC 3.5.4.12). Catalysed by dCMP deaminase: XM1_3516.
  L-Lysine <=> (3S)-3,6-Diaminohexanoate (R00461, EC 5.4.3.2). Catalysed by lysine 2,3-aminomutase: kamA (XM1_1909).
  L-Serine <=> 5,10-Methylenetetrahydromethanopterin. L-Serine + 5,6,7,8-Tetrahydromethanopterin <=> 5,10-Methylenetetrahydromethanopterin + Glycine + H2O (R09099, EC 2.1.2.1). Catalysed by glycine hydroxymethyltransferase: glyA.
  N-Acetyl-D-glucosamine <=> N-Acetyl-alpha-D-glucosamine 1-phosphate. N-Acetyl-D-glucosamine + ATP <=> N-Acetyl-alpha-D-glucosamine 1-phosphate + ADP (R08968, EC 2.7.1.162, 2.7.1.-). Catalysed by N-acetylmuramate 1-kinase: XM1_0372.
  Chitobiose <=> N-Acetyl-D-glucosamine. Chitobiose + H2O <=> 2 N-Acetyl-D-glucosamine (R00022, EC 3.2.1.52). Catalysed by beta-N-acetylhexosaminidase: nagZ (XM1_3291).
  Uroporphyrinogen I <=> Coproporphyrinogen I. Uroporphyrinogen I <=> Coproporphyrinogen I + 4 CO2 (R04972, EC 4.1.1.37). Catalysed by uroporphyrinogen decarboxylase: hemE.
  Heme <=> Heme O. Heme + H2O + trans,trans-Farnesyl diphosphate <=> Heme O + Diphosphate (R07411, EC 2.5.1.141). Catalysed by heme o synthase: ctaB (XM1_3043), XM1_4502.
  Heme O <=> Heme A. Heme O + H2O + 2 Acceptor <=> Heme A + 2 Reduced acceptor (R07412, EC 1.17.99.9). Catalysed by heme a synthase: ctaA (XM1_3039).
  Hydroxyproline <=> L-1-Pyrroline-3-hydroxy-5-carboxylate. Hydroxyproline + NAD+ <=> L-1-Pyrroline-3-hydroxy-5-carboxylate + NADH + H+ (R03291, EC 1.5.1.2). Catalysed by pyrroline-5-carboxylate reductase: proC.
  Hydroxyproline <=> L-1-Pyrroline-3-hydroxy-5-carboxylate. Hydroxyproline + NADP+ <=> L-1-Pyrroline-3-hydroxy-5-carboxylate + NADPH + H+ (R03293, EC 1.5.1.2). Catalysed by pyrroline-5-carboxylate reductase: proC.
  alpha-D-Ribose 1-phosphate <=> D-Ribose 5-phosphate (R01057, EC 5.4.2.2). Catalysed by phosphoglucomutase: pgm.
  UMP <=> UTP. UTP + H2O <=> UMP + Diphosphate (R00662, EC 3.6.1.9, 3.6.1.-). Catalysed by nucleoside triphosphate diphosphatase: mazG; nucleoside triphosphate pyrophosphatase: XM1_0832, XM1_4218.
  UMP <=> Uridine. UMP + H2O <=> Uridine + Orthophosphate (R00963, EC 3.1.3.5). Catalysed by 5'/3'-nucleotidase: surE.
  Thiamin diphosphate <=> Thiamin triphosphate. Thiamin diphosphate + ADP <=> Thiamin triphosphate + AMP (R11319, EC 2.7.4.3). Catalysed by adenylate kinase: adk.
  Inositol 1-phosphate <=> myo-Inositol. Inositol 1-phosphate + H2O <=> myo-Inositol + Orthophosphate (R01185, EC 3.1.3.25). Catalysed by myo-inositol-1(or 4)-monophosphatase: suhB.
  Menaquinone <=> Menaquinol. Menaquinone + H+ + NADH <=> Menaquinol + NAD+ (R02964, EC 1.6.5.2). Catalysed by NAD(P)H dehydrogenase (quinone): XM1_1301.
  3,4-Dihydroxybenzoate <=> 4-Carboxy-2-hydroxymuconate semialdehyde. 3,4-Dihydroxybenzoate + Oxygen <=> 4-Carboxy-2-hydroxymuconate semialdehyde (R01632, EC 1.13.11.8). Catalysed by protocatechuate 4,5-dioxygenase, alpha chain: XM1_1094; protocatechuate 4,5-dioxygenase, beta chain: ligB (XM1_1095).
  4-Hydroxybenzoate <=> 3,4-Dihydroxybenzoate. 4-Hydroxybenzoate + Oxygen + NADPH + H+ <=> 3,4-Dihydroxybenzoate + NADP+ + H2O (R01298, EC 1.14.13.2). Catalysed by p-hydroxybenzoate 3-monooxygenase: pobA (XM1_1096).
  2-Polyprenyl-6-methoxyphenol <=> 2-Polyprenyl-6-methoxy-1,4-benzoquinone. 2-Polyprenyl-6-methoxyphenol + Oxygen <=> 2-Polyprenyl-6-methoxy-1,4-benzoquinone + H2O (R08773, EC 1.14.13.-). Catalysed by 2-octaprenyl-6-methoxyphenol hydroxylase: XM1_0860.
  2-Polyprenyl-6-methoxy-1,4-benzoquinone <=> 2-Polyprenyl-3-methyl-6-methoxy-1,4-benzoquinone. 2-Polyprenyl-6-methoxy-1,4-benzoquinone + S-Adenosyl-L-methionine <=> 2-Polyprenyl-3-methyl-6-methoxy-1,4-benzoquinone + S-Adenosyl-L-homocysteine (R08774). Catalysed by demethylmenaquinone methyltransferase / 2-methoxy-6-polyprenyl-1,4-benzoquinol methylase: ubiE.
  2-Polyprenyl-3-methyl-6-methoxy-1,4-benzoquinone <=> 2-Polyprenyl-3-methyl-5-hydroxy-6-methoxy-1,4-benzoquinone. 2-Polyprenyl-3-methyl-6-methoxy-1,4-benzoquinone + Reduced acceptor + Oxygen <=> 2-Polyprenyl-3-methyl-5-hydroxy-6-methoxy-1,4-benzoquinone + Acceptor + H2O (R08775, EC 1.14.13.-). Catalysed by 3-demethoxyubiquinol 3-hydroxylase: XM1_3975.
  meso-2,6-Diaminoheptanedioate <=> UDP-N-acetylmuramoyl-L-alanyl-gamma-D-glutamyl-meso-2,6-diaminopimelate. ATP + UDP-N-acetylmuramoyl-L-alanyl-D-glutamate + meso-2,6-Diaminoheptanedioate <=> ADP + Orthophosphate + UDP-N-acetylmuramoyl-L-alanyl-gamma-D-glutamyl-meso-2,6-diaminopimelate (R02788, EC 6.3.2.13). Catalysed by UDP-N-acetylmuramoyl-L-alanyl-D-glutamate--2,6-diaminopimelate ligase: murE (XM1_1516).
  UDP-N-acetylmuramoyl-L-alanyl-gamma-D-glutamyl-meso-2,6-diaminopimelate <=> UDP-N-acetylmuramoyl-L-alanyl-D-glutamyl-6-carboxy-L-lysyl-D-alanyl-D-alanine. ATP + UDP-N-acetylmuramoyl-L-alanyl-gamma-D-glutamyl-meso-2,6-diaminopimelate + D-Alanyl-D-alanine <=> ADP + Orthophosphate + UDP-N-acetylmuramoyl-L-alanyl-D-glutamyl-6-carboxy-L-lysyl-D-alanyl-D-alanine (R04617, EC 6.3.2.10). Catalysed by UDP-N-acetylmuramoyl-tripeptide--D-alanyl-D-alanine ligase: murF (XM1_1515).
  UDP-N-acetylmuramoyl-L-alanyl-D-glutamyl-6-carboxy-L-lysyl-D-alanyl-D-alanine <=> Undecaprenyl-diphospho-N-acetylmuramoyl-L-alanyl-D-glutamyl-meso-2,6-diaminopimeloyl-D-alanyl-D-alanine. UDP-N-acetylmuramoyl-L-alanyl-D-glutamyl-6-carboxy-L-lysyl-D-alanyl-D-alanine + di-trans,poly-cis-Undecaprenyl phosphate <=> UMP + Undecaprenyl-diphospho-N-acetylmuramoyl-L-alanyl-D-glutamyl-meso-2,6-diaminopimeloyl-D-alanyl-D-alanine (R05630, EC 2.7.8.13). Catalysed by phospho-N-acetylmuramoyl-pentapeptide-transferase: mraY (XM1_1514).
  Undecaprenyl-diphospho-N-acetylmuramoyl-L-alanyl-D-glutamyl-meso-2,6-diaminopimeloyl-D-alanyl-D-alanine <=> Undecaprenyl-diphospho-N-acetylmuramoyl-(N-acetylglucosamine)-L-alanyl-D-glutamyl-meso-2,6-diaminopimeloyl-D-alanyl-D-alanine. Undecaprenyl-diphospho-N-acetylmuramoyl-L-alanyl-D-glutamyl-meso-2,6-diaminopimeloyl-D-alanyl-D-alanine + UDP-N-acetyl-alpha-D-glucosamine <=> Undecaprenyl-diphospho-N-acetylmuramoyl-(N-acetylglucosamine)-L-alanyl-D-glutamyl-meso-2,6-diaminopimeloyl-D-alanyl-D-alanine + UDP (R05032, EC 2.4.1.227). Catalysed by UDP-N-acetylglucosamine--N-acetylmuramyl-(pentapeptide) pyrophosphoryl-undecaprenol N-acetylglucosamine transferase: murG (XM1_1511).
  UDP-glucose <=> D-Glucose 1-phosphate. UDP-glucose + H2O <=> UMP + D-Glucose 1-phosphate (R00287, EC 3.6.1.9). Catalysed by nucleoside triphosphate diphosphatase: mazG.
  UDP-glucose <=> alpha,alpha'-Trehalose 6-phosphate. UDP-glucose + alpha-D-Glucose 6-phosphate <=> UDP + alpha,alpha'-Trehalose 6-phosphate (R02737, EC 2.4.1.15). Catalysed by trehalose 6-phosphate synthase/phosphatase: otsA (XM1_0008).
  alpha,alpha'-Trehalose 6-phosphate <=> alpha,alpha-Trehalose. alpha,alpha'-Trehalose 6-phosphate + H2O <=> alpha,alpha-Trehalose + Orthophosphate (R02778, EC 3.1.3.12). Catalysed by trehalose 6-phosphate phosphatase: otsB (XM1_0007); trehalose 6-phosphate synthase/phosphatase: otsA.
  Cellobiose <=> D-Glucose. Cellobiose + H2O <=> 2 D-Glucose (R00306, EC 3.2.1.21). Catalysed by beta-glucosidase: bglA, bglA3.
  Cellodextrin <=> Cellobiose. Cellodextrin + (n-2) H2O <=> (n-2) D-Glucose + Cellobiose (R02887, EC 3.2.1.21). Catalysed by beta-glucosidase: bglA, bglA3.
  beta-D-Glucoside <=> D-Glucose. beta-D-Glucoside + H2O <=> D-Glucose + ROH (R03527, EC 3.2.1.21). Catalysed by beta-glucosidase: bglA, bglA3.
  D-Glucuronolactone <=> D-Glucarate. D-Glucuronolactone + NAD+ + 2 H2O <=> D-Glucarate + NADH + H+ (R02957, EC 1.2.1.3). Catalysed by aldehyde dehydrogenase (NAD+): XM1_1680, betB.
  O-Succinyl-L-homoserine <=> L-Homocysteine. O-Succinyl-L-homoserine + Hydrogen sulfide <=> L-Homocysteine + Succinate (R01288, EC 2.5.1.-). Catalysed by O-succinylhomoserine sulfhydrylase: metZ (XM1_0395).
  Indole-3-acetaldehyde <=> Indole-3-acetate. Indole-3-acetaldehyde + NAD+ + H2O <=> Indole-3-acetate + NADH + H+ (R02678, EC 1.2.1.3). Catalysed by aldehyde dehydrogenase (NAD+): XM1_1680, betB.
  (Indol-3-yl)acetamide <=> Indole-3-acetate. (Indol-3-yl)acetamide + H2O <=> Indole-3-acetate + Ammonia (R03096, EC 3.5.1.4). Catalysed by amidase: XM1_3898.
  Phenylacetyl-CoA <=> Phenylglyoxylyl-CoA. Phenylacetyl-CoA + H2O + 2 Quinone <=> Phenylglyoxylyl-CoA + 2 Hydroquinone (R07222, EC 1.17.5.1). Catalysed by phenylacetyl-CoA:acceptor oxidoreductase: XM1_1873, XM1_2734; phenylacetyl-CoA:acceptor oxidoreductase 27-kDa subunit: XM1_1874, XM1_2735; phenylacetyl-CoA:acceptor oxidoreductase 26-kDa subunit: XM1_1875, XM1_2736.
  Phenylglyoxylyl-CoA <=> alpha-Oxo-benzeneacetic acid. Phenylglyoxylyl-CoA + H2O <=> alpha-Oxo-benzeneacetic acid + CoA (R07294, EC 3.1.2.25). Catalysed by phenylacetyl-CoA:acceptor oxidoreductase: XM1_1873, XM1_2734; phenylacetyl-CoA:acceptor oxidoreductase 27-kDa subunit: XM1_1874, XM1_2735; phenylacetyl-CoA:acceptor oxidoreductase 26-kDa subunit: XM1_1875, XM1_2736.
  alpha-Oxo-benzeneacetic acid <=> Benzoyl-CoA. alpha-Oxo-benzeneacetic acid + CoA + NAD+ <=> Benzoyl-CoA + CO2 + NADH + H+ (R02450, EC 1.2.1.58). Catalysed by phenylglyoxylate dehydrogenase alpha subunit: padG (XM1_3888); phenylglyoxylate dehydrogenase beta subunit: padI (XM1_3886); phenylglyoxylate dehydrogenase gamma subunit: padE (XM1_3890); phenylglyoxylate dehydrogenase delta subunit: XM1_3889; phenylglyoxylate dehydrogenase epsilon subunit: padH (XM1_3887).
  Benzoyl-CoA <=> Benzoate. ATP + Benzoate + CoA <=> AMP + Diphosphate + Benzoyl-CoA (R01422, EC 6.2.1.25). Catalysed by 4-hydroxybenzoate-CoA ligase: bclA (XM1_2792).
  Benzoyl-CoA <=> 4-Hydroxybenzoyl-CoA. 4-Hydroxybenzoyl-CoA + Reduced ferredoxin <=> Benzoyl-CoA + Oxidized ferredoxin + H2O (R05316, EC 1.1.7.1). Catalysed by 4-hydroxybenzoyl-CoA reductase subunit gamma: hcrC (XM1_2739); 4-hydroxybenzoyl-CoA reductase subunit alpha: hcrA (XM1_2740); 4-hydroxybenzoyl-CoA reductase subunit beta: hcrB (XM1_2741).
  4-Hydroxybenzoyl-CoA <=> 4-Hydroxybenzoate. ATP + 4-Hydroxybenzoate + CoA <=> AMP + Diphosphate + 4-Hydroxybenzoyl-CoA (R01300, EC 6.2.1.27). Catalysed by 4-hydroxybenzoate-CoA ligase: bclA; 3-hydroxybenzoate/4-hydroxybenzoate---CoA ligase: hcl (XM1_3957).
  4-Hydroxybenzoyl-CoA <=> 4-Hydroxybenzoate. 4-Hydroxybenzoyl-CoA + H2O <=> 4-Hydroxybenzoate + CoA (R01301, EC 3.1.2.23). Catalysed by 4-hydroxybenzoyl-CoA thioesterase: XM1_0600, XM1_1072, XM1_2264.
  Phenylacetyl-CoA <=> Phenylacetic acid. Phenylacetyl-CoA + H2O <=> Phenylacetic acid + CoA (R09840, EC 3.1.2.-). Catalysed by acyl-CoA thioesterase: paaI (XM1_3563).
  3,4-Dihydroxyphenylacetaldehyde <=> 3,4-Dihydroxyphenylacetate. 3,4-Dihydroxyphenylacetaldehyde + NAD+ + H2O <=> 3,4-Dihydroxyphenylacetate + NADH + H+ (R03300, EC 1.2.1.39). Catalysed by phenylacetaldehyde dehydrogenase: dhaS.
  3-Hydroxyanthranilate <=> Cinnavalininate. 2 3-Hydroxyanthranilate + 4 Oxygen <=> Cinnavalininate + 2 Superoxide + 2 Hydrogen peroxide + 2 H+ (R02670, EC 1.11.1.21). Catalysed by catalase-peroxidase: katG.
  Nicotinate D-ribonucleotide <=> Deamino-NAD+. Deamino-NAD+ + H2O <=> AMP + Nicotinate D-ribonucleotide (R03004, EC 3.6.1.22, 3.6.1.9). Catalysed by NAD+ diphosphatase: XM1_3510; nucleoside triphosphate diphosphatase: mazG.
  Nicotinate D-ribonucleotide <=> Nicotinate D-ribonucleoside. Nicotinate D-ribonucleotide + H2O <=> Nicotinate D-ribonucleoside + Orthophosphate (R03346, EC 3.1.3.5). Catalysed by 5'/3'-nucleotidase: surE.
  NAD+ <=> NADP+. ATP + NAD+ <=> ADP + NADP+ (R00104, EC 2.7.1.23). Catalysed by NAD+ kinase: XM1_1057.
  NAD+ <=> Nicotinamide. NAD+ + Histone N6-acetyl-L-lysine + H2O <=> Nicotinamide + Histone-L-lysine + O-Acetyl-ADP-ribose + H+ (R10633, EC 2.3.1.286). Catalysed by NAD-dependent protein deacetylase/lipoamidase: XM1_0102p, cobB (XM1_1776).
  NAD+ <=> Nicotinamide. NAD+ + Protein N6-acetyl-L-lysine + H2O <=> Nicotinamide + Protein lysine + O-Acetyl-ADP-ribose + H+ (R10634, EC 2.3.1.286). Catalysed by NAD-dependent protein deacetylase/lipoamidase: XM1_0102p, cobB.
  NAD+ <=> NADP+. NADPH + NAD+ + H+ <=> NADP+ + NADH + H+ (R13176, EC 7.1.1.1). Catalysed by proton-translocating NAD(P)+ transhydrogenase subunit alpha: pntA (XM1_3674); proton-translocating NAD(P)+ transhydrogenase subunit beta: pntB (XM1_3673).
  dGDP <=> dGTP. dGTP + Pyruvate <=> dGDP + Phosphoenolpyruvate (R01858, EC 2.7.1.40). Catalysed by pyruvate kinase: pyk.
  dGDP <=> dGMP. ATP + dGMP <=> ADP + dGDP (R02090, EC 2.7.4.8). Catalysed by guanylate kinase: gmk.
  dCDP <=> dCMP. ATP + dCMP <=> ADP + dCDP (R01665, EC 2.7.4.25). Catalysed by CMP/dCMP kinase: cmk.
  Links Enzyme N6-(lipoyl)lysine + 4-Methyl-2-oxopentanoate and [Dihydrolipoyllysine-residue (2-methylpropanoyl)transferase] S-(3-methylbutanoyl)dihydrolipoyllysine. 4-Methyl-2-oxopentanoate + Enzyme N6-(lipoyl)lysine <=> [Dihydrolipoyllysine-residue (2-methylpropanoyl)transferase] S-(3-methylbutanoyl)dihydrolipoyllysine + CO2 (R01702, EC 1.2.4.4). Catalysed by 2-oxoisovalerate dehydrogenase E1 component: XM1_2654.
  L-Alanine <=> Pyruvate. L-Alanine + NAD+ + H2O <=> Pyruvate + Ammonia + NADH + H+ (R00396, EC 1.4.1.1). Catalysed by alanine dehydrogenase: ald (XM1_0784).
  L-Alanine <=> D-Alanine (R00401, EC 5.1.1.1). Catalysed by alanine racemase: alr (XM1_2856).
  Formate <=> CO2. Formate + NAD+ <=> H+ + CO2 + NADH (R00519, EC 1.17.1.9). Catalysed by formate dehydrogenase major subunit: XM1_1065, fdh3A (XM1_3487); formate dehydrogenase iron-sulfur subunit: fdhB (XM1_3488); formate dehydrogenase subunit gamma: fdnI1 (XM1_3490); formate dehydrogenase beta subunit: XM1_1064.
  4-Guanidinobutanamide <=> 4-Guanidinobutanoate. 4-Guanidinobutanamide + H2O <=> 4-Guanidinobutanoate + Ammonia (R03180, EC 3.5.1.4). Catalysed by amidase: XM1_3898.
  Indole <=> L-Tryptophan. L-Serine + Indole <=> L-Tryptophan + H2O (R00674, EC 4.2.1.20). Catalysed by tryptophan synthase alpha chain: trpA; tryptophan synthase beta chain: trpB; tryptophan synthase beta chain: trpB.
  Pyridoxal phosphate <=> Pyridoxamine phosphate. Pyridoxamine phosphate + H2O + Oxygen <=> Pyridoxal phosphate + Ammonia + Hydrogen peroxide (R00277, EC 1.4.3.5). Catalysed by pyridoxamine 5'-phosphate oxidase: pdxH.
  Pyridoxamine phosphate <=> Pyridoxamine. ATP + Pyridoxamine <=> ADP + Pyridoxamine phosphate (R02493, EC 2.7.1.35). Catalysed by pyridoxine kinase: pdxY.
  O-Phospho-L-serine <=> L-Cysteine. O-Phospho-L-serine + Hydrogen sulfide <=> L-Cysteine + Orthophosphate (R07274, EC 2.5.1.47). Catalysed by cysteine synthase: cysK, ytkP.
  Thiamine <=> Thiamin monophosphate. ATP + Thiamine <=> ADP + Thiamin monophosphate (R02134, EC 2.7.1.89). Catalysed by thiamine kinase: XM1_4171.
